Cardiolipin Biosynthesis CL(8:0/10:0/i-15:0/i-20:0) (SMP0670603)

Organism: Rattus norvegicus
Category: Metabolite Pathway / Metabolic
Propagated by homology from SMP0228442

Description
Cardiolipin (CL) is an important component of the inner mitochondrial membrane where it constitutes about 20% of the total lipid composition. It is essential for the optimal function of numerous enzymes that are involved in mitochondrial energy metabolism (Wikipedia). Cardiolipin biosynthesis occurs mainly in the mitochondria, but there also exists an alternative synthesis route for CDP-diacylglycerol that takes place in the endoplasmic reticulum. This second route may supplement this pathway. All membrane-localized enzymes are coloured dark green in the image. First, dihydroxyacetone phosphate (or glycerone phosphate) from glycolysis is used by the cytosolic enzyme glycerol-3-phosphate dehydrogenase [NAD(+)] to synthesize sn-glycerol 3-phosphate. Second, the mitochondrial outer membrane enzyme glycerol-3-phosphate acyltransferase esterifies an acyl-group to the sn-1 position of sn-glycerol 3-phosphate to form 1-acyl-sn-glycerol 3-phosphate (lysophosphatidic acid or LPA). Third, the enzyme 1-acyl-sn-glycerol-3-phosphate acyltransferase converts LPA into phosphatidic acid (PA or 1,2-diacyl-sn-glycerol 3-phosphate) by esterifying an acyl-group to the sn-2 position of the glycerol backbone. PA is then transferred to the inner mitochondrial membrane to continue cardiolipin synthesis. Fourth, magnesium-dependent phosphatidate cytidylyltransferase catalyzes the conversion of PA into CDP-diacylglycerol. Fifth, CDP-diacylglycerol--glycerol-3-phosphate 3-phosphatidyltransferase synthesizes phosphatidylglycerophosphate (PGP). Sixth, phosphatidylglycerophosphatase and protein-tyrosine phosphatase dephosphorylates PGP to form phosphatidylglycerol (PG). Last, cardiolipin synthase catalyzes the synthesis of cardiolipin by transferring a phosphatidyl group from a second CDP-diacylglycerol to PG. It requires a divalent metal cation cofactor.

References
PMID 15057822, PMID 22673903, PMID 15489334, PMID 15632090